Threonine Biosynthesis (SMP0690203)

Organism: Bacillus subtilis
Category: Metabolite Pathway / Metabolic
Propagated by homology from SMP0000837

Summary:
The biosynthesis of threonine starts with oxalacetic acid interacting with an L-glutamic acid through an aspartate aminotransferase resulting in a oxoglutaric acid and an L-aspartic acid. The latter compound is then phosphorylated by an ATP driven Aspartate kinase resulting in an a release of an ADP and an L-aspartyl-4-phosphate. L-aspartyl-4-phosphate then interacts with a hydrogen ion through an NADPH driven aspartate semialdehyde dehydrogenase resulting in the release of a phosphate, an NADP and a L-aspartate-semialdehyde. The latter compound interacts with a hydrogen ion through a NADPH driven aspartate kinase / homoserine dehydrogenase resulting in the release of an NADP and a L-homoserine. L-homoserine is phosphorylated through an ATP driven homoserine kinase resulting in the release of an ADP, a hydrogen ion and a O-phosphohomoserine. O-phosphohomoserine then interacts with a water molecule and threonine synthase resulting in the release of a phosphate and an L-threonine.